asn_ana (SBRG/MetPath): Oxidative Phosphorylation
Organism: Escherichia coli str. K-12 substr. MG1655
52 reactions and 99 genes.

1. ATP synthase (four protons for one ATP) (periplasm) (ATPS4rpp), EC 3.6.3.14
   ADP [cytosol] + Phosphate [cytosol] + 4 H+ [periplasm] <=> ATP [cytosol] + 3 H+ [cytosol] + H2O [cytosol]
   Genes: ((atpF and atpE and atpB) and (atpC and atpD and atpG and atpA and atpH) and atpI) or ((atpF and atpE and atpB) and (atpC and atpD and atpG and atpA and atpH))

2. Gamma-butyrobetainyl-CoA: carnitine CoA transferase (CRNBTCT), EC 2.8.3.21
   Gamma-butyrobetainyl-CoA + L-Carnitine <=> L-Carnitinyl-CoA + Gamma-butyrobetaine  (cytosol)
   Genes: caiB

3. Carnitine-CoA racemase (CRNCAR), EC 5.1.1
   L-Carnitinyl-CoA <=> D-carnitinyl-CoA  (cytosol)
   Genes: caiD

4. Crotonobetainyl-CoA: carnitine CoA transferase (CRNCBCT), EC 2.8.3.21
   L-Carnitine + Crotonobetainyl-CoA <=> L-Carnitinyl-CoA + Crotonobetaine  (cytosol)
   Genes: caiB

5. Carnityl-CoA dehydratse (CRNCDH), EC 4.2.1.149
   L-Carnitinyl-CoA <=> Crotonobetainyl-CoA + H2O  (cytosol)
   Genes: caiD

6. Crotonobetaine-CoA Ligase (CTBTCAL2)
   ATP + CoA + Crotonobetaine => ADP + Crotonobetainyl-CoA + Phosphate  (cytosol)
   Genes: caiC

7. Carnitine-CoA Ligase (CRNCAL2)
   ATP + CoA + L-Carnitine => ADP + L-Carnitinyl-CoA + Phosphate  (cytosol)
   Genes: caiC

8. D-Carnitine-CoA Ligase (CRNDCAL2)
   ATP + CoA + D-Carnitine => ADP + D-carnitinyl-CoA + Phosphate  (cytosol)
   Genes: caiC

9. Cytochrome oxidase bd (ubiquinol-8: 2 protons) (periplasm) (CYTBDpp)
   2 H+ [cytosol] + 0.5 O2 [cytosol] + Ubiquinol-8 [cytosol] => H2O [cytosol] + Ubiquinone-8 [cytosol] + 2 H+ [periplasm]
   Genes: (appC and appB) or (cydA and cydB)

10. Cytochrome oxidase bo3 (ubiquinol-8: 4 protons) (periplasm) (CYTBO3_4pp)
   4 H+ [cytosol] + 0.5 O2 [cytosol] + Ubiquinol-8 [cytosol] => H2O [cytosol] + Ubiquinone-8 [cytosol] + 4 H+ [periplasm]
   Genes: cyoD and cyoC and cyoB and cyoA

11. Formate dehydrogenase (quinone-8) (periplasm) (FDH4pp)
   2 H+ [cytosol] + Ubiquinone-8 [cytosol] + Formate [periplasm] => Ubiquinol-8 [cytosol] + CO2 [periplasm] + H+ [periplasm]
   Genes: (fdoI and fdoH and fdoG) or (fdnG and fdnH and fdnI)

12. Glycerol-3-phosphate dehydrogenase (ubiquinone-8) (G3PD5)
   Glycerol 3-phosphate + Ubiquinone-8 => Dihydroxyacetone phosphate + Ubiquinol-8  (cytosol)
   Genes: (glpA and glpB and glpC) or glpD

13. Glucose dehydrogenase (ubiquinone-8 as acceptor) (periplasm) (GLCDpp)
   Ubiquinone-8 [cytosol] + D-Glucose [periplasm] + H2O [periplasm] => Ubiquinol-8 [cytosol] + D-Gluconate [periplasm] + H+ [periplasm]
   Genes: gcd or yliI

14. Hydrogenase (ubiquinone-8: 2 protons) (periplasm) (HYD1pp)
   2 H+ [cytosol] + H2 [cytosol] + Ubiquinone-8 [cytosol] => Ubiquinol-8 [cytosol] + 2 H+ [periplasm]
   Genes: (hyaA and hyaB and hyaC) or (hybC and hybB and hybA and hybO) or (hycG and hycF and hycE and hycD and hycC and hycB)

15. L-Lactate dehydrogenase (ubiquinone) (L_LACD2), EC 1.1.2.3
   L-Lactate + Ubiquinone-8 => Pyruvate + Ubiquinol-8  (cytosol)
   Genes: lldD or (ykgE and ykgF and ykgG)

16. Pyruvate oxidase (POX)
   H2O + Pyruvate + Ubiquinone-8 => Acetate + CO2 + Ubiquinol-8  (cytosol)
   Genes: poxB

17. D-lactate dehydrogenase (LDH_D2)
   D-Lactate + Ubiquinone-8 => Pyruvate + Ubiquinol-8  (cytosol)
   Genes: dld

18. NADH dehydrogenase (ubiquinone-8 & 3 protons) (periplasm) (NADH16pp), EC 1.6.5.3
   4 H+ [cytosol] + NADH [cytosol] + Ubiquinone-8 [cytosol] => NAD+ [cytosol] + Ubiquinol-8 [cytosol] + 3 H+ [periplasm]
   Genes: nuoN and nuoM and nuoL and nuoK and nuoJ and nuoI and nuoH and nuoG and nuoF and nuoE and nuoC and nuoB and nuoA

19. NADH dehydrogenase (ubiquinone-8 ) (NADH5)
   H+ + NADH + Ubiquinone-8 => NAD+ + Ubiquinol-8  (cytosol)
   Genes: ndh

20. NADPH Quinone Reductase (Ubiquinone-8) (NADPHQR2)
   H+ + NADPH + Ubiquinone-8 => NADP+ + Ubiquinol-8  (cytosol)
   Genes: mdaB

21. NAD transhydrogenase (NADTRHD), EC 1.6.1.1, 1.6.1.2, 1.6.1.3
   NAD+ + NADPH => NADH + NADP+  (cytosol)
   Genes: sthA or (pntB and pntA)

22. Nitrate reductase (Ubiquinol-8) (periplasm) (NO3R1pp)
   2 H+ [cytosol] + Nitrate [cytosol] + Ubiquinol-8 [cytosol] => H2O [cytosol] + Nitrite [cytosol] + Ubiquinone-8 [cytosol] + 2 H+ [periplasm]
   Genes: (narV and narW and narY and narZ) or (narG and narH and narJ and narI)

23. Nitrite Reductase (NADH) (NTRIR2x), EC 1.7.1.15, 1.7.1.4
   5 H+ + 3 NADH + Nitrite => 2 H2O + 3 NAD+ + Ammonium  (cytosol)
   Genes: nirB and nirD

24. Polyphosphate kinase (PPK2r)
   ATP + Diphosphate <=> ADP + Inorganic triphosphate  (cytosol)
   Genes: ppk

25. Polyphosphate kinase (PPKr)
   ATP + Phosphate <=> ADP + Diphosphate  (cytosol)
   Genes: ppk

26. Quinol monooxygenase (Ubiquinol-8) (QMO2)
   2 O2 + Ubiquinol-8 => 2 H+ + 2 Superoxide anion + Ubiquinone-8  (cytosol)
   Genes: ygiN

27. Succinate dehydrogenase (irreversible) (SUCDi)
   Ubiquinone-8 + Succinate => Fumarate + Ubiquinol-8  (cytosol)
   Genes: sdhC and sdhD and sdhA and sdhB

28. NAD(P) transhydrogenase (periplasm) (THD2pp), EC 1.6.1.1
   NADH [cytosol] + NADP+ [cytosol] + 2 H+ [periplasm] => 2 H+ [cytosol] + NAD+ [cytosol] + NADPH [cytosol]
   Genes: pntB and pntA

29. Thioredoxin reductase (NADPH) (TRDR), EC 1.6.4.5, 1.8.1.9
   H+ + NADPH + Oxidized thioredoxin => NADP+ + Reduced thioredoxin  (cytosol)
   Genes: (trxA and trxB) or (trxB and trxC)

30. Cytochrome oxidase bd (menaquinol-8: 2 protons) (periplasm) (CYTBD2pp)
   2 H+ [cytosol] + Menaquinol 8 [cytosol] + 0.5 O2 [cytosol] => H2O [cytosol] + Menaquinone 8 [cytosol] + 2 H+ [periplasm]
   Genes: appC and appB

31. Formate Dehydrogenase (menaquinone-8) (periplasm) (FDH5pp)
   2 H+ [cytosol] + Menaquinone 8 [cytosol] + Formate [periplasm] => Menaquinol 8 [cytosol] + CO2 [periplasm] + H+ [periplasm]
   Genes: (fdnG and fdnH and fdnI) or (fdoI and fdoH and fdoG)

32. Dimethyl sulfoxide reductase (Menaquinol 8) (DMSOR1)
   Dimethyl sulfoxide + Menaquinol 8 => Dimethyl sulfide + H2O + Menaquinone 8  (cytosol)
   Genes: (ynfE and ynfF and ynfG and ynfH) or (dmsA and dmsB and dmsC)

33. Glycerol-3-phosphate dehydrogenase (menaquinone-8) (G3PD6)
   Glycerol 3-phosphate + Menaquinone 8 => Dihydroxyacetone phosphate + Menaquinol 8  (cytosol)
   Genes: glpA and glpB and glpC

34. Dimethyl sulfoxide reductase (Menaquinol 8) (periplasm) (DMSOR1pp)
   Menaquinol 8 [cytosol] + Dimethyl sulfoxide [periplasm] => Menaquinone 8 [cytosol] + Dimethyl sulfide [periplasm] + H2O [periplasm]
   Genes: torZ and torY

35. Hydrogenase (menaquinone8: 2 protons) (periplasm) (HYD2pp)
   2 H+ [cytosol] + H2 [cytosol] + Menaquinone 8 [cytosol] => Menaquinol 8 [cytosol] + 2 H+ [periplasm]
   Genes: (hyaA and hyaB and hyaC) or (hybC and hybB and hybA and hybO)

36. Nitrate reductase (Menaquinol-8) (periplasm) (NO3R2pp)
   2 H+ [cytosol] + Menaquinol 8 [cytosol] + Nitrate [cytosol] => H2O [cytosol] + Menaquinone 8 [cytosol] + Nitrite [cytosol] + 2 H+ [periplasm]
   Genes: (narV and narW and narY and narZ) or (narG and narH and narJ and narI)

37. L-Lactate dehydrogenase (menaquinone) (L_LACD3), EC 1.1.2.3
   L-Lactate + Menaquinone 8 => Menaquinol 8 + Pyruvate  (cytosol)
   Genes: lldD or (ykgE and ykgF and ykgG)

38. Quinol monooxygenase (menaquinol 8) (QMO3)
   Menaquinol 8 + 2 O2 => 2 H+ + Menaquinone 8 + 2 Superoxide anion  (cytosol)
   Genes: ygiN

39. NADH dehydrogenase (menaquinone-8 & 0 protons) (NADH10)
   H+ + Menaquinone 8 + NADH => Menaquinol 8 + NAD+  (cytosol)
   Genes: ndh

40. Trimethylamine N-oxide reductase (menaquinol 8) (TMAOR1)
   H+ + Menaquinol 8 + Trimethylamine N-oxide => H2O + Menaquinone 8 + Trimethylamine  (cytosol)
   Genes: (dmsA and dmsB and dmsC) or (ynfE and ynfF and ynfG and ynfH)

41. NADH dehydrogenase (menaquinone-8 & 3 protons) (periplasm) (NADH17pp), EC 1.6.5.3
   4 H+ [cytosol] + Menaquinone 8 [cytosol] + NADH [cytosol] => Menaquinol 8 [cytosol] + NAD+ [cytosol] + 3 H+ [periplasm]
   Genes: nuoN and nuoM and nuoL and nuoK and nuoJ and nuoI and nuoH and nuoG and nuoF and nuoE and nuoC and nuoB and nuoA

42. Trimethylamine N-oxide reductase (menaquinol 8) (periplasm) (TMAOR1pp)
   Menaquinol 8 [cytosol] + H+ [periplasm] + Trimethylamine N-oxide [periplasm] => Menaquinone 8 [cytosol] + H2O [periplasm] + Trimethylamine [periplasm]
   Genes: (torC and torA) or (torZ and torY)

43. NADPH Quinone Reductase (Menaquinone-8) (NADPHQR3)
   H+ + Menaquinone 8 + NADPH => Menaquinol 8 + NADP+  (cytosol)
   Genes: mdaB

44. Dimethyl sulfoxide reductase (Demethylmenaquinol 8) (DMSOR2)
   2-Demethylmenaquinol 8 + Dimethyl sulfoxide => 2-Demethylmenaquinone 8 + Dimethyl sulfide + H2O  (cytosol)
   Genes: dmsA and dmsB and dmsC

45. Glycerol-3-phosphate dehydrogenase (demethylmenaquinone-8) (G3PD7), EC 1.1.99.5
   2-Demethylmenaquinone 8 + Glycerol 3-phosphate => 2-Demethylmenaquinol 8 + Dihydroxyacetone phosphate  (cytosol)
   Genes: glpA and glpB and glpC

46. Dimethyl sulfoxide reductase (Demethylmenaquinol 8) (periplasm) (DMSOR2pp)
   2-Demethylmenaquinol 8 [cytosol] + Dimethyl sulfoxide [periplasm] => 2-Demethylmenaquinone 8 [cytosol] + Dimethyl sulfide [periplasm] + H2O [periplasm]
   Genes: torZ and torY

47. Hydrogenase (Demethylmenaquinone-8: 2 protons) (periplasm) (HYD3pp), EC 1.18.99.1
   2-Demethylmenaquinone 8 [cytosol] + 2 H+ [cytosol] + H2 [cytosol] => 2-Demethylmenaquinol 8 [cytosol] + 2 H+ [periplasm]
   Genes: (hyaA and hyaB and hyaC) or (hybC and hybB and hybA and hybO)

48. Trimethylamine N-oxide reductase (demethylmenaquinol 8) (TMAOR2)
   2-Demethylmenaquinol 8 + H+ + Trimethylamine N-oxide => 2-Demethylmenaquinone 8 + H2O + Trimethylamine  (cytosol)
   Genes: dmsA and dmsB and dmsC

49. NADH dehydrogenase (demethylmenaquinone-8 & 3 protons) (periplasm) (NADH18pp), EC 1.6.5.3
   2-Demethylmenaquinone 8 [cytosol] + 4 H+ [cytosol] + NADH [cytosol] => 2-Demethylmenaquinol 8 [cytosol] + NAD+ [cytosol] + 3 H+ [periplasm]
   Genes: nuoN and nuoM and nuoL and nuoK and nuoJ and nuoI and nuoH and nuoG and nuoF and nuoE and nuoC and nuoB and nuoA

50. Trimethylamine N-oxide reductase (demethylmenaquinol 8) (periplasm) (TMAOR2pp)
   2-Demethylmenaquinol 8 [cytosol] + H+ [periplasm] + Trimethylamine N-oxide [periplasm] => 2-Demethylmenaquinone 8 [cytosol] + H2O [periplasm] + Trimethylamine [periplasm]
   Genes: (torC and torA) or (torZ and torY)

51. NADH dehydrogenase (demethylmenaquinone-8 & 0 protons) (NADH9)
   2-Demethylmenaquinone 8 + H+ + NADH => 2-Demethylmenaquinol 8 + NAD+  (cytosol)
   Genes: ndh

52. NADPH Quinone Reductase (2-Demethylmenaquinone-8) (NADPHQR4)
   2-Demethylmenaquinone 8 + H+ + NADPH => 2-Demethylmenaquinol 8 + NADP+  (cytosol)
   Genes: mdaB

Genes: atpF, atpE, atpB, atpC, atpD, atpG, atpA, atpH, atpI, caiB, caiC, caiD, appC, appB, cydA, cydB, cyoD, cyoC, cyoB, cyoA, ynfE, ynfF, ynfG, ynfH, dmsA, dmsB, dmsC, torZ, torY, fdoI, fdoH, fdoG, fdnG, fdnH, fdnI, glpA, glpB, glpC, glpD, gcd, yliI, hyaA, hyaB, hyaC, hybC, hybB, hybA, hybO, hycG, hycF, hycE, hycD, hycC, hycB, lldD, ykgE, ykgF, ykgG, dld, ndh, nuoN, nuoM, nuoL, nuoK, nuoJ, nuoI, nuoH, nuoG, nuoF, nuoE, nuoC, nuoB, nuoA, mdaB, sthA, pntB, pntA, narV, narW, narY, narZ, narG, narH, narJ, narI, nirB, nirD, poxB, ppk, ygiN, sdhC, sdhD, sdhA, sdhB, torC, torA, trxA, trxB, trxC